One subsystem of output_orthofinder_from_ec042 (PaulineGHG/aucomana), a genome-scale metabolic model of an organism or community that the file does not name: 5 reactions and 3 genes.

reaction | equation | compartment | EC | gene rule | PMID
pyridoxine kinase | ATP + pyridoxine → H+ + ADP + pyridoxine 5'-phosphate | cytosol | - | (c2028) or (c2953) | -
pyridoxamine 5'-phosphate oxidase | dioxygen + pyridoxine 5'-phosphate → hydrogen peroxide + pyridoxal 5'-phosphate | cytosol | - | c2030 | -
pyridoxine kinase | ATP + pyridoxamine → H+ + ADP + pyridoxamine 5'-phosphate | cytosol | - | (c2028) or (c2953) | -
pyridoxamine 5'-phosphate oxidase | dioxygen + H2O + pyridoxamine 5'-phosphate → ammonium + hydrogen peroxide + pyridoxal 5'-phosphate | cytosol | - | c2030 | -
pyridoxine kinase | pyridoxal + ATP → pyridoxal 5'-phosphate + H+ + ADP | cytosol | - | (c2028) or (c2953) | -

Genes: c2030, c2028, c2953

Subsystem: pyridoxal 5'-phosphate salvage I